One subsystem of KBase model GCF_000993785.2, a genome-scale metabolic model of Streptomyces xiamenensis: 7 reactions and 24 genes.
The model file names no subsystems; reactions are grouped by the subsystem or pathway that their identifiers have in BiGG, VMH, KEGG or MetaCyc, so a group may be only a fragment of its pathway.

reaction | equation | compartment | EC | gene rule | PMID
nitrite transport in via proton symport, reversible | H+ [extracellular space] + Nitrite [extracellular space] ⇌ H+ [cytosol] + Nitrite [cytosol] | several | - | SXIM_RS18860 | -
Cadmium-translocating P-type ATPase | H2O [cytosol] + ATP [cytosol] + Cd2+ [cytosol] → ADP [cytosol] + Phosphate [cytosol] + H+ [cytosol] + Cd2+ [extracellular space] | several | 3.6.3.3, 3.6.3.46, 3.A.3.-.- | SXIM_RS13355 and ssuE [SXIM_RS23130] and SXIM_RS07930 and rhaS [SXIM_RS26400] and SXIM_RS03535 | -
phosphate-transporting ATPase | H2O [cytosol] + ATP [cytosol] + Phosphate [extracellular space] ⇌ ADP [cytosol] + 2 Phosphate [cytosol] + H+ [cytosol] | several | 3.6.3.27, 3.A.1.7.-, 7.3.2.1 | mqnP [SXIM_RS14980] and rlmB [SXIM_RS15555] and SXIM_RS14985 and ispF [SXIM_RS15540] and SXIM_RS14975 and SXIM_RS14970 and cysS [SXIM_RS15550] and SXIM_RS15560 and SXIM_RS15565 | -
zinc transport via ABC system | H2O [cytosol] + ATP [cytosol] + Zn2+ [extracellular space] → ADP [cytosol] + Phosphate [cytosol] + Zn2+ [cytosol] + H+ [cytosol] | several | 3.A.1.15.-, 7.2.2.s | SXIM_RS07090 and SXIM_RS07100 and rpmB [SXIM_RS11580] and SXIM_RS11565 and SXIM_RS07095 and rpsN [SXIM_RS11575] | -
K(+)-importing ATPase | H2O [cytosol] + ATP [cytosol] + K+ [extracellular space] → ADP [cytosol] + Phosphate [cytosol] + H+ [cytosol] + K+ [cytosol] | several | 3.6.3.10, 3.6.3.12, 7.2.2.d | SXIM_RS06755 or SXIM_RS06750 or SXIM_RS06760 | -
ATP phosphohydrolase (ferric-ion-transporting) | H2O [cytosol] + ATP [cytosol] + fe3 [extracellular space] → ADP [cytosol] + Phosphate [cytosol] + H+ [cytosol] + fe3 [cytosol] | several | 3.6.3.30, 7.2.2.e | - | -
Mercury (Hg+2) ABC transporter | H2O [cytosol] + ATP [cytosol] + Hg2+ [cytosol] → ADP [cytosol] + Phosphate [cytosol] + H+ [cytosol] + Hg2+ [extracellular space] | several | - | SXIM_RS13355 and ssuE [SXIM_RS23130] and SXIM_RS07930 and rhaS [SXIM_RS26400] and SXIM_RS03535 | -

Genes: SXIM_RS18860, SXIM_RS13355, ssuE, SXIM_RS07930, rhaS, SXIM_RS03535, mqnP, rlmB, SXIM_RS14985, ispF, SXIM_RS14975, SXIM_RS14970, cysS, SXIM_RS15560, SXIM_RS15565, SXIM_RS07090, SXIM_RS07100, rpmB, SXIM_RS11565, SXIM_RS07095, rpsN, SXIM_RS06755, SXIM_RS06750, SXIM_RS06760

Subsystem: Inorganic Ion Transport and Metabolism